1395589.3 (emmamglass/PATHGENN): Alanine, aspartate and glutamate metabolism
Organism: Leptospira interrogans serovar Linhai str. 56609
14 reactions and 26 genes.
The model file names no subsystems; reactions are grouped by the subsystem or pathway that their identifiers have in BiGG, VMH, KEGG or MetaCyc, so a group may be only a fragment of its pathway.
Gene identifiers with a prefix, such as hgn:E6W36_08880, appear to be sequence matches in KEGG and can belong to other species.

1. 2-Oxosuccinamate amidohydrolase (rxn24177_c), EC 3.5.1.-, 3.5.1.3
   2-Oxosuccinamate + H2O <-> NH3 + Oxaloacetate  (cytosol)
   Genes: hgn:E6W36_08880 or ssob:DK181_03195 or grc:GI584_06905 or sod:Sant_1609 or lis:LIL_10193 or tdn:Suden_0602

2. 2-oxoglutarate-glutamate aminotransferase (rxn30355_c), EC 2.6.1.1
   2-Oxoglutarate + L-Aspartate <-> L-Glutamate + Oxaloacetate  (cytosol)
   Genes: lis:LIL_11915 or kst:KSMBR1_2855 or pho:PH0771

3. GOGAT (rxn27889_c), EC 1.4.1.13
   2 L-Glutamate + NADP <-> L-Glutamine + NADPH + 2-Oxoglutarate + H+  (cytosol)
   Genes: lis:LIL_12783

4. Glutamate Dehydrogenase 2 (rxn27887_c), EC 1.4.1.3, 1.4.1.4
   H2O + NADP + L-Glutamate <-> NADPH + NH3 + 2-Oxoglutarate + H+  (cytosol)
   Genes: lis:LIL_12783

5. 2-Oxoglutaramate amidohydrolase (rxn31885_c), EC 3.5.1.-, 3.5.1.111, 3.5.1.3
   2-Oxoglutaramate + H2O <-> NH3 + 2-Oxoglutarate  (cytosol)
   Genes: hgn:E6W36_08880 or ssob:DK181_03195 or grc:GI584_06905 or sod:Sant_1609 or lis:LIL_10193 or tdn:Suden_0602

6. ALT (rxn38029_c), EC 2.6.1.2
   2-Oxoglutarate + L-Alanine <-> Pyruvate + L-Glutamate  (cytosol)
   Genes: lis:LIL_12594 or lis:LIL_13438

7. Glucosamine--Fructose-6-Phosphate Aminotransferase (Isomerizing) (rxn32371_c), EC 2.6.1.16
   L-Glutamine + D-fructose-6-phosphate <-> D-Glucosamine phosphate + L-Glutamate  (cytosol)
   Genes: lil:LA_3801 or red:roselon_00100

8. Glutamate-Ammonia Ligase (rxn19836_c), EC 6.3.1.2
   ATP + NH3 + L-Glutamate -> ADP + Phosphate + L-Glutamine + H+  (cytosol)
   Genes: lil:LA_1313

9. GLUN (rxn30680_c), EC 3.5.1.2, 3.5.1.38, 6.3.5.4
   H2O + L-Glutamine -> NH3 + L-Glutamate  (cytosol)
   Genes: lis:LIL_12976 or hht:F506_08165 or haxi:HAALTHF_04080n or lil:LA_1239 or fmi:F0R74_09270 or ctc:CTC_01706

10. ASNN (rxn30618_c), EC 3.5.1.1, 3.5.1.38
   L-Asparagine + H2O -> NH3 + L-Aspartate  (cytosol)
   Genes: hht:F506_08165 or lec:LGMK_02530

11. L-ASPARTATE-OXIDASE-RXN (rxn32053_c), EC 1.4.3.16, 1.4.3.2
   H2O + O2 + L-Aspartate -> NH3 + H2O2 + Oxaloacetate  (cytosol)
   Genes: lil:LA_1511

12. ARGSS (rxn27717_c), EC 6.3.4.5
   Citrulline + ATP + L-Aspartate -> L-Argininosuccinate + PPi + AMP + 2 H+  (cytosol)
   Genes: lic:LIC_13324

13. 2-(Nomega-L-arginino)succinate arginine-lyase (fumarate-forming) (rxn27716_c), EC 4.3.2.1
   L-Argininosuccinate <-> L-Arginine + Fumarate  (cytosol)
   Genes: lil:LA_2076

14. L-Aspartate ammonia-lyase (rxn00347_c), EC 3.5.1.38, 4.3.1.1
   L-Aspartate <-> NH3 + Fumarate  (cytosol)
   Genes: caby:Cabys_2095

Genes: lis:LIL_12783, lis:LIL_12976, hht:F506_08165, haxi:HAALTHF_04080n, lil:LA_1239, fmi:F0R74_09270, ctc:CTC_01706, lil:LA_1511, hgn:E6W36_08880, ssob:DK181_03195, grc:GI584_06905, sod:Sant_1609, lis:LIL_10193, tdn:Suden_0602, lis:LIL_11915, kst:KSMBR1_2855, pho:PH0771, lic:LIC_13324, lec:LGMK_02530, lil:LA_3801, red:roselon_00100, lil:LA_2076, lil:LA_1313, caby:Cabys_2095, lis:LIL_12594, lis:LIL_13438